Phenylalanine, tyrosine and tryptophan biosynthesis in Methanosaeta concilii (strain ATCC 5969 / DSM 3671 / JCM 10134 / NBRC 103675 / OCM 69 / GP-6)
Subsystem of Path2Models BMID000000140970, a genome-scale metabolic model of Methanosaeta concilii (strain ATCC 5969 / DSM 3671 / JCM 10134 / NBRC 103675 / OCM 69 / GP-6). It holds 30 reactions and 45 genes.
The model assigns no subsystems; reactions are grouped by the KEGG pathway of their KEGG reaction, so a group may be only a fragment of its pathway. Arrows are two-way because the pipeline did not curate directions.

1. L-serine hydro-lyase [adding 1-C-(indol-3-yl)glycerol 3-phosphate; L-tryptophan and glyceraldehyde-3-phosphate-forming] (MNXR5139_i), EC 4.2.1.20
   H2O + D-glyceraldehyde 3-phosphate + L-tryptophan zwitterion <-> L-serine + (1S,2R)-1-C-(indol-3-yl)glycerol 3-phosphate(2-)  (intracellular)
   Genes: trpA [MCON_1800] or trpB [MCON_1801] or MCON_RS10645 [MCON_2511] or MetaCyc_GHHN_1521_MONOMER or MetaCyc_GHHN_1520_MONOMER

2. (1S,2R)-1-C-(indol-3-yl)glycerol 3-phosphate D-glyceraldehyde-3-phosphate-lyase (MNXR5141_i), EC 4.1.2.8, 4.2.1.20
   indole + D-glyceraldehyde 3-phosphate <-> (1S,2R)-1-C-(indol-3-yl)glycerol 3-phosphate(2-)  (intracellular)
   Genes: trpA [MCON_1800] or MetaCyc_GHHN_1521_MONOMER or MetaCyc_GHHN_1520_MONOMER

3. 1-(2-Carboxyphenylamino)-1-deoxy-D-ribulose-5-phosphate carboxy-lyase(cyclizing) (MNXR3091_i), EC 4.1.1.48
   H(+) + 1-(2-carboxylatophenylamino)-1-deoxy-D-ribulose 5-phosphate(3-) <-> CO(2) + H2O + (1S,2R)-1-C-(indol-3-yl)glycerol 3-phosphate(2-)  (intracellular)
   Genes: MCON_RS05580 [MCON_1301] or MetaCyc_GHHN_1102_MONOMER

4. prephenate hydro-lyase (decarboxylating; phenylpyruvate-forming) (MNXR4404_i), EC 1.3.1.12, 4.2.1.51, 4.2.1.91
   H(+) + prephenate <-> CO(2) + H2O + keto-phenylpyruvate  (intracellular)
   Genes: pheA [MCON_2639] or MetaCyc_GHHN_2189_MONOMER

5. L-arogenate hydro-lyase (decarboxylating; L-phenylalanine-forming) (MNXR8552_i), EC 4.2.1.51, 4.2.1.91
   H(+) + L-arogenate(1-) <-> CO(2) + H2O + L-phenylalanine  (intracellular)
   Genes: pheA [MCON_2639]

6. Prephenate:NAD+ oxidoreductase(decarboxylating) (MNXR4402_i), EC 1.3.1.12, 1.3.1.43, 1.3.1.52
   prephenate + NAD(+) <-> NADH(2-) + CO(2) + 3-(4-hydroxyphenyl)pyruvate  (intracellular)
   Genes: MCON_RS13950 [MCON_3307] or MetaCyc_GHHN_2711_MONOMER

7. L-tyrosine:2-oxoglutarate aminotransferase (MNXR32524_i), EC 2.6.1.1, 2.6.1.5, 2.6.1.57, 2.6.1.9
   2-oxoglutarate + L-tyrosine zwitterion <-> 3-(4-hydroxyphenyl)pyruvate + L-glutamate  (intracellular)
   Genes: MCON_RS09795 [MCON_2296] or MCON_RS11790 [MCON_2775] or MCON_RS13175 [MCON_3113] or hisC [MCON_1614]

8. Prephenate:NADP+ oxidoreductase(decarboxylating) (MNXR4403_i), EC 1.3.1.13, 1.3.1.43
   CO(2) + 3-(4-hydroxyphenyl)pyruvate + NADPH <-> NADP(+) + prephenate  (intracellular)
   Genes: MCON_RS13950 [MCON_3307]

9. Shikimate:NADP+ 3-oxidoreductase (MNXR55917_i), EC 1.1.1.25, 1.1.1.282
   H(+) + NADPH + 3-Dehydroshikimate <-> NADP(+) + shikimate  (intracellular)
   Genes: aroE [MCON_3308] or MetaCyc_GHHN_2712_MONOMER

10. ATP:shikimate 3-phosphotransferase (MNXR4842_i), EC 2.7.1.71
   H(+) + 3-phosphoshikimate + ADP <-> ATP + shikimate  (intracellular)
   Genes: MCON_RS01525 [MCON_0363] or MCON_RS11250 [MCON_2645] or MetaCyc_GHHN_2195_MONOMER or MetaCyc_GHHN_308_MONOMER

11. Shikimate:pyrroloquinoline-quinone 3-oxidoreductase (MNXR59365_i), EC 1.1.5.8, 1.1.99.25
   3-Dehydroshikimate + pyrroloquinoline quinol(3-) <-> pyrroloquinoline quinone + shikimate  (intracellular)
   Genes: aroE [MCON_3308]

12. shikimate:NAD+ 3-oxidoreductase (MNXR56274_i), EC 1.1.1.-, 1.1.1.25, 1.1.1.282
   H(+) + NADH(2-) + 3-Dehydroshikimate <-> shikimate + NAD(+)  (intracellular)
   Genes: aroE [MCON_3308]

13. R08569 (MNXR18224_i), EC 1.4.1.-, 1.4.1.24
   H2O + 2-amino-2,3,7-trideoxy-D-lyxo-hept-6-ulosonate + NAD(+) <-> H(+) + NADH(2-) + NH4(+) + (-)-3-dehydroquinate  (intracellular)
   Genes: MCON_RS05335 [MCON_1239]

14. 3-Dehydroquinate hydro-lyase (MNXR55233_i), EC 4.2.1.10
   H2O + 3-Dehydroshikimate <-> (-)-3-dehydroquinate  (intracellular)
   Genes: MCON_RS05340 [MCON_1240] or MetaCyc_GHHN_1057_MONOMER

15. 2-Dehydro-3-deoxy-D-arabino-heptonate 7-phosphate phosphate-lyase (cyclyzing) (MNXR1594_i), EC 4.2.3.4, 4.6.1.3
   (-)-3-dehydroquinate + phosphate <-> 7-phospho-2-dehydro-3-deoxy-D-arabino-heptonate  (intracellular)
   Genes: MetaCyc_GHHN_1056_MONOMER

16. L-phenylalanine:NAD+ oxidoreductase (deaminating) (MNXR7121_i), EC 1.4.1.20, 1.4.1.9
   H2O + NAD(+) + L-phenylalanine <-> H(+) + NADH(2-) + NH4(+) + keto-phenylpyruvate  (intracellular)
   Genes: hisC [MCON_1614] or MCON_RS09795 [MCON_2296] or MCON_RS11790 [MCON_2775] or MCON_RS13175 [MCON_3113]

17. chorismate pyruvate-lyase (amino-accepting; anthranilate-forming) (MNXR729_i), EC 4.1.3.27
   H(+) + anthranilate + H2O + pyruvate <-> NH4(+) + chorismate(2-)  (intracellular)
   Genes: trpE [MCON_1299] or MCON_RS05575 [MCON_1300]

18. 5-O-(1-Carboxyvinyl)-3-phosphoshikimate phosphate-lyase (chorismate-forming) (MNXR1160_i), EC 4.2.3.5
   chorismate(2-) + phosphate <-> 5-O-(1-carboxylatovinyl)-3-phosphonatoshikimate  (intracellular)
   Genes: aroC [MCON_1507] or MetaCyc_GHHN_1273_MONOMER

19. Phosphoenolpyruvate:3-phosphoshikimate 5-O-(1-carboxyvinyl)-transferase (MNXR4464_i), EC 2.5.1.19
   3-phosphoshikimate + phosphoenolpyruvate <-> 5-O-(1-carboxylatovinyl)-3-phosphonatoshikimate + phosphate  (intracellular)
   Genes: aroA [MCON_0229] or MetaCyc_GHHN_199_MONOMER

20. Chorismate pyruvate-lyase (amino-accepting) (MNXR32743_i), EC 4.1.3.27
   H(+) + anthranilate + pyruvate + L-glutamate <-> chorismate(2-) + L-glutamine zwitterion  (intracellular)
   Genes: trpE [MCON_1299] or MCON_RS05575 [MCON_1300] or MetaCyc_GHHN_1100_MONOMER

21. Chorismate pyruvatemutase (MNXR1159_i), EC 5.4.99.5
   chorismate(2-) <-> prephenate  (intracellular)
   Genes: MCON_RS11245 [MCON_2644] or MetaCyc_GHHN_2194_MONOMER

22. L-Phenylalanine:oxygen oxidoreductase (deaminating) (MNXR10200_i), EC 1.4.3.2
   H2O + dioxygen + L-phenylalanine <-> NH4(+) + keto-phenylpyruvate + hydrogen peroxide  (intracellular)
   Genes: hisC [MCON_1614] or MCON_RS09795 [MCON_2296] or MCON_RS11790 [MCON_2775] or MCON_RS13175 [MCON_3113]

23. L-Tyrosine:oxygen oxidoreductase (deaminating) (MNXR14134_i), EC 1.4.3.2
   H(+) + H2O + dioxygen + L-tyrosine zwitterion <-> H(+) + NH4(+) + 3-(4-hydroxyphenyl)pyruvate + hydrogen peroxide  (intracellular)
   Genes: hisC [MCON_1614] or MCON_RS09795 [MCON_2296] or MCON_RS11790 [MCON_2775] or MCON_RS13175 [MCON_3113]

24. L-tyrosine:pyruvate aminotransferase (MNXR18726_i), EC 2.6.1.58
   pyruvate + L-tyrosine zwitterion <-> 3-(4-hydroxyphenyl)pyruvate + L-alanine zwitterion  (intracellular)
   Genes: hisC [MCON_1614] or MCON_RS09795 [MCON_2296] or MCON_RS11790 [MCON_2775] or MCON_RS13175 [MCON_3113]

25. L-phenylalanine:pyruvate aminotransferase (MNXR8072_i), EC 2.6.1.58
   pyruvate + L-phenylalanine <-> keto-phenylpyruvate + L-alanine zwitterion  (intracellular)
   Genes: hisC [MCON_1614] or MCON_RS09795 [MCON_2296] or MCON_RS11790 [MCON_2775] or MCON_RS13175 [MCON_3113]

26. L-Phenylalanine:2-oxoglutarate aminotransferase (MNXR32168_i), EC 2.6.1.1, 2.6.1.24, 2.6.1.42, 2.6.1.5, 2.6.1.57, 2.6.1.58, 2.6.1.60, 2.6.1.7, 2.6.1.9
   2-oxoglutarate + L-phenylalanine <-> keto-phenylpyruvate + L-glutamate  (intracellular)
   Genes: hisC [MCON_1614] or MCON_RS09795 [MCON_2296] or MCON_RS11790 [MCON_2775] or MCON_RS13175 [MCON_3113] or MetaCyc_GHHN_1914_MONOMER or MetaCyc_GHHN_2299_MONOMER or MetaCyc_GHHN_2557_MONOMER or MetaCyc_GHHN_1903_MONOMER

27. L-serine hydro-lyase (adding indole; L-tryptophan-forming) (MNXR5140_i), EC 4.2.1.122, 4.2.1.20
   H2O + L-tryptophan zwitterion <-> indole + L-serine  (intracellular)
   Genes: trpB [MCON_1801] or MCON_RS10645 [MCON_2511] or trpA [MCON_1800] or MetaCyc_GHHN_1521_MONOMER or MetaCyc_GHHN_1520_MONOMER

28. N-(5-Phospho-D-ribosyl)anthranilate:pyrophosphate phosphoribosyl-transferase (MNXR55047_i), EC 2.4.2.18
   anthranilate + 5-phosphoribosyl diphosphate <-> diphosphate(3-) + N-(5-phosphonato-beta-D-ribosyl)anthranilate  (intracellular)
   Genes: trpD [MCON_0565] or trpD [MCON_1297] or MetaCyc_GHHN_1098_MONOMER or MetaCyc_GHHN_486_MONOMER

29. N-(5-Phospho-beta-D-ribosyl)anthranilate ketol-isomerase (MNXR4422_i), EC 5.3.1.24
   N-(5-phosphonato-beta-D-ribosyl)anthranilate <-> 1-(2-carboxylatophenylamino)-1-deoxy-D-ribulose 5-phosphate(3-)  (intracellular)
   Genes: MCON_RS05565 [MCON_1298] or MetaCyc_GHHN_1099_MONOMER

30. R08568 (MNXR18223_i), EC 2.2.1.10
   2-amino-2,3,7-trideoxy-D-lyxo-hept-6-ulosonate + 2,3-dioxopropyl phosphate <-> 1-deoxy-D-threo-hexo-2,5-diulose 6-phosphate + L-aspartate 4-semialdehyde  (intracellular)
   Genes: MCON_RS06310 [MCON_1478] or MCON_RS14015 [MCON_3321]